wProt1_new (hongzhonglu/digital_cell_course): Reactions with no subsystem (part 1 of 13)
Organism: Saccharomyces cerevisiae S288C
2897 reactions and 969 genes.

1. 4-hydroxybenzoate formation (r_0070)
   4-hydroxybenzoyl-CoA + H2O -> 4-hydroxybenzoate + CoA + H+  (mitochondrion)

2. lysoPA phosphatase (16:0), cytoplasm (r_3240)
   H2O + 1-acyl-sn-glycerol 3-phosphate (16:0) -> phosphate + 1-monoglyceride (16:0)  (cytosol)
   Genes: PHM8 [YER037W]

3. lysoPA phosphatase (16:1), cytoplasm (r_3241)
   H2O + 1-acyl-sn-glycerol 3-phosphate (16:1) -> phosphate + 1-monoglyceride (16:1)  (cytosol)
   Genes: PHM8 [YER037W]

4. lysoPA phosphatase (18:0), cytoplasm (r_3242)
   H2O + 1-acyl-sn-glycerol 3-phosphate (18:0) -> phosphate + 1-monoglyceride (18:0)  (cytosol)
   Genes: PHM8 [YER037W]

5. lysoPA phosphatase (18:1), cytoplasm (r_3243)
   H2O + 1-acyl-sn-glycerol 3-phosphate (18:1) -> phosphate + 1-monoglyceride (18:1)  (cytosol)
   Genes: PHM8 [YER037W]

6. palmitate [cytoplasm] SLIME rxn (r_3975)
   palmitate -> 0.255421 fatty acid backbone + 0.256429 C16:0 chain  (cytosol)

7. lipid backbone pseudoreaction (r_4063)
   0.00778686 1-phosphatidyl-1D-myo-inositol backbone + 0.0299549 ergosterol + 0.00766911 ergosterol ester backbone + 0.00166785 fatty acid backbone + 0.00670565 phosphatidyl-L-serine backbone + 0.0290535 phosphatidylcholine backbone + 0.00780827 phosphatidylethanolamine backbone + 0.00772691 triglyceride backbone -> lipid backbone  (cytosol)

8. lipid pseudoreaction - merge (r_2108)
   lipid backbone + lipid chain -> lipid  (cytosol)

9. biomass pseudoreaction (r_4041)
   57.4255 ATP + 57.4255 H2O + lipid + 0.00099 riboflavin + 0.02 sulphate + 1e-06 heme a + protein + carbohydrate + RNA + DNA -> 57.4255 ADP + biomass + 57.4255 H+ + 57.4255 phosphate  (cytosol)

10. lipid chain pseudoreaction (r_4065)
   0.00911152 C16:0 chain + 0.0267403 C16:1 chain + 0.0025538 C18:0 chain + 0.00981107 C18:1 chain -> lipid chain  (cytosol)

11. palmitoleate [cytoplasm] SLIME rxn (r_3976)
   palmitoleate -> 0.253405 fatty acid backbone + 0.254413 C16:1 chain  (cytosol)

12. stearate [cytoplasm] SLIME rxn (r_3977)
   stearate -> 0.283475 fatty acid backbone + 0.284483 C18:0 chain  (cytosol)

13. 5'-nucleotidase (AMP) (r_1613)
   AMP + H2O -> adenosine + phosphate  (cytosol)

14. adenosine deaminase (No1) (r_0140No1)
   adenosine + H+ + H2O + 5.05051e-05 prot_P53909 -> ammonium + inosine  (cytosol)
   Genes: AAH1 [YNL141W]

15. insosine kinase (r_1850)
   ATP + inosine -> ADP + H+ + IMP  (cytosol)

16. 5'-nucleotidase (IMP) (No1) (r_0077No1)
   H2O + IMP + 7.39098e-07 prot_Q99312 -> inosine + phosphate  (cytosol)
   Genes: ISN1 [YOR155C]

17. inosine phosphorylase (No1) (r_0951No1)
   inosine + phosphate + 2.33427e-06 prot_Q05788 -> alpha-D-ribose 1-phosphate(2-) + hypoxanthine  (cytosol)
   Genes: PNP1 [YLR209C]

18. pyrimidine-nucleoside phosphorylase (uracil) (reversible) (r_2031_REV)
   alpha-D-ribose 1-phosphate(2-) + uracil -> phosphate + uridine  (cytosol)

19. pyrimidine-nucleoside phosphorylase (uracil) (r_2031)
   phosphate + uridine -> alpha-D-ribose 1-phosphate(2-) + uracil  (cytosol)

20. phosphopentomutase (arm) (arm_r_0907)
   alpha-D-ribose 1-phosphate(2-) -> pmet_r_0907  (cytosol)
   Genes: PGM1 [YKL127W] or PGM2 [YMR105C] or PRM15 [YMR278W]

21. phosphopentomutase (No1) (r_0907No1)
   1.29199e-06 prot_P33401 + pmet_r_0907 -> ribose-5-phosphate  (cytosol)
   Genes: PGM1 [YKL127W]

22. thiazole phosphate synthesis (ribose 5-phosphate) (r_2070)
   H+ + L-cysteine + L-glycine + O-acetyl-L-homoserine + ribose-5-phosphate -> 4-methyl-5-(2-phosphonooxyethyl)thiazole + acetate + ammonium + CO2 + gamma-aminobutyrate + 3 H2O + pyruvate  (cytosol)

23. thiamine-phosphate diphosphorylase (No1) (r_1036No1)
   4-amino-2-methyl-5-diphosphomethylpyrimidine + 4-methyl-5-(2-phosphonooxyethyl)thiazole + H+ + 6.69075e-05 prot_P41835 -> diphosphate + TMP  (cytosol)
   Genes: THI6 [YPL214C]

24. thiamine-phosphate kinase (r_2069)
   ATP + TMP -> ADP + TDP  (cytosol)

25. thiamine-diphosphate kinase (No1) (r_1035No1)
   ATP + TDP + 0.00402576 prot_P35202 -> ADP + thiamine(1+) triphosphate(4-)  (cytosol)
   Genes: THI80 [YOR143C]

26. thiamin phosphatase (No1) (r_2064No1)
   H2O + TMP + 2.98994e-07 prot_P52290 -> phosphate + thiamine  (cytosol)
   Genes: DIA3 [YDL024C]

27. thiaminase (r_2065)
   H2O + thiamine -> 4-amino-5-hydroxymethyl-2-methylpyrimidine + 5-(2-hydroxyethyl)-4-methylthiazole + H+  (cytosol)

28. hydroxymethylpyrimidine kinase (ATP) (arm) (arm_r_0561)
   4-amino-5-hydroxymethyl-2-methylpyrimidine + ATP -> pmet_r_0561  (cytosol)
   Genes: THI20 [YOL055C] or THI21 [YPL258C] or THI22 [YPR121W]

29. hydroxymethylpyrimidine kinase (ATP) (No1) (r_0561No1)
   pmet_r_0561 + 0.000645995 prot_Q08224 -> 4-amino-2-methyl-5-phosphomethylpyrimidine + ADP + H+  (cytosol)
   Genes: THI20 [YOL055C]

30. phosphomethylpyrimidine kinase (arm) (arm_r_0903)
   4-amino-2-methyl-5-phosphomethylpyrimidine + ATP -> pmet_r_0903  (cytosol)
   Genes: THI20 [YOL055C] or THI21 [YPL258C] or THI22 [YPR121W]

31. phosphomethylpyrimidine kinase (No1) (r_0903No1)
   0.000645995 prot_Q08224 + pmet_r_0903 -> 4-amino-2-methyl-5-diphosphomethylpyrimidine + ADP  (cytosol)
   Genes: THI20 [YOL055C]

32. phosphomethylpyrimidine kinase (No2) (r_0903No2)
   0.000645995 prot_Q08975 + pmet_r_0903 -> 4-amino-2-methyl-5-diphosphomethylpyrimidine + ADP  (cytosol)
   Genes: THI21 [YPL258C]

33. phosphomethylpyrimidine kinase (No3) (r_0903No3)
   0.000645995 prot_Q06490 + pmet_r_0903 -> 4-amino-2-methyl-5-diphosphomethylpyrimidine + ADP  (cytosol)
   Genes: THI22 [YPR121W]

34. hydroxymethylpyrimidine kinase (ATP) (No2) (r_0561No2)
   pmet_r_0561 + 0.000645995 prot_Q08975 -> 4-amino-2-methyl-5-phosphomethylpyrimidine + ADP + H+  (cytosol)
   Genes: THI21 [YPL258C]

35. hydroxymethylpyrimidine kinase (ATP) (No3) (r_0561No3)
   pmet_r_0561 + 0.000645995 prot_Q06490 -> 4-amino-2-methyl-5-phosphomethylpyrimidine + ADP + H+  (cytosol)
   Genes: THI22 [YPR121W]

36. hydroxyethylthiazole kinase (No1) (r_0556No1)
   5-(2-hydroxyethyl)-4-methylthiazole + ATP + 6.69075e-05 prot_P41835 -> 4-methyl-5-(2-phosphonooxyethyl)thiazole + ADP + H+  (cytosol)
   Genes: THI6 [YPL214C]

37. thiamine diphosphokinase (No1) (r_1034No1)
   ATP + thiamine + 0.00402576 prot_P35202 -> AMP + H+ + TDP  (cytosol)
   Genes: THI80 [YOR143C]

38. Carboxylic ester hydrolases (r_4569)
   acetate + H+ + Hydroquinone -> H2O + 4-hydroxyphenyl acetate  (cytosol)

39. N-Acyl-Aliphatic-L-Amino Acid Amidohydrolase (reversible) (r_4397_REV)
   acetate + L-methionine -> H2O + N(alpha)-acetyl-L-methionine  (cytosol)

40. N-Acyl-Aliphatic-L-Amino Acid Amidohydrolase (r_4397)
   H2O + N(alpha)-acetyl-L-methionine -> acetate + L-methionine  (cytosol)

41. acetyl-CoA synthetase (arm) (arm_r_0112)
   acetate + ATP + CoA -> pmet_r_0112  (cytosol)
   Genes: ACS1 [YAL054C] or ACS2 [YLR153C]

42. acetyl-CoA synthetase (No1) (r_0112No1)
   pmet_r_0112 + 4.45157e-06 prot_Q01574 -> acetyl-CoA + AMP + diphosphate  (cytosol)
   Genes: ACS1 [YAL054C]

43. spermidine acetyltransferase (r_2050)
   acetyl-CoA + spermidine -> CoA + H+ + N(1)-acetylspermidine  (cytosol)

44. polyamine oxidase (No1) (r_0929No1)
   H2O + N(1)-acetylspermidine + oxygen + 7.12251e-06 prot_P50264 -> 3-aminopropanal + hydrogen peroxide + N-acetylputrescine  (cytosol)
   Genes: FMS1 [YMR020W]

45. aldehyde dehydrogenase (3-aminopropanal, NAD) (arm) (arm_r_0172)
   3-aminopropanal + H2O + NAD -> pmet_r_0172  (cytosol)
   Genes: HFD1 [YMR110C] or ALD3 [YMR169C] or ALD2 [YMR170C]

46. aldehyde dehydrogenase (3-aminopropanal, NAD) (No1) (r_0172No1)
   pmet_r_0172 + 4.11523e-06 prot_Q04458 -> beta-alanine + 2 H+ + NADH  (cytosol)
   Genes: HFD1 [YMR110C]

47. beta-alanine:2-oxoglutarate aminotransferase (r_4572)
   2-oxoglutarate + beta-alanine -> L-glutamate + 3-oxopropanoate  (cytosol)

48. 2-aminobutanoate:2-oxoglutarate aminotransferase (r_4355)
   2-oxobutanoate + L-glutamate -> 2-oxoglutarate + 2-aminobutanoate  (cytosol)

49. 2-aminobutanoate:2-oxoglutarate aminotransferase (reversible) (r_4355_REV)
   2-oxoglutarate + 2-aminobutanoate -> 2-oxobutanoate + L-glutamate  (cytosol)

50. O-Succinyl-L-homoserine succinate-lyase (deaminating; 2-oxobutanoate-forming) (reversible) (arm) (arm_r_4274_REV)
   2-oxobutanoate + ammonium + H+ + succinate -> pmet_r_4274_REV  (cytosol)
   Genes: HSU1 [YLL058W] or YML082W

51. O-Succinyl-L-homoserine succinate-lyase (deaminating; 2-oxobutanoate-forming) (reversible) (No1) (r_4274_REVNo1)
   2.29568e-06 prot_Q12198 + pmet_r_4274_REV -> H2O + O-succinyl-L-homoserine  (cytosol)
   Genes: HSU1 [YLL058W]

52. O-succinylhomoserine lyase (L-cysteine) (arm) (arm_r_0815)
   L-cysteine + O-succinyl-L-homoserine -> pmet_r_0815  (cytosol)
   Genes: HSU1 [YLL058W] or YML082W or CYS3 [YAL012W]

53. O-succinylhomoserine lyase (L-cysteine) (No1) (r_0815No1)
   pmet_r_0815 + 2.29568e-06 prot_Q12198 -> H+ + L-cystathionine + succinate  (cytosol)
   Genes: HSU1 [YLL058W]

54. cystathionine b-lyase (arm) (arm_r_0308)
   H2O + L-cystathionine -> pmet_r_0308  (cytosol)
   Genes: IRC7 [YFR055W] or STR3 [YGL184C]

55. cystathionine b-lyase (No1) (r_0308No1)
   pmet_r_0308 + 0.00030525 prot_P43623 -> ammonium + L-homocysteine + pyruvate  (cytosol)
   Genes: IRC7 [YFR055W]

56. 5-methyltetrahydropteroyltriglutamate-homocysteine S-methyltransferase (No1) (r_0085No1)
   5-methyltetrahydropteroyltri-L-glutamic acid + L-homocysteine + 0.000841751 prot_P05694 -> L-methionine + tetrahydropteroyltri-L-glutamic acid  (cytosol)
   Genes: MET6 [YER091C]

57. methionine adenosyltransferase (arm) (arm_r_0726)
   ATP + H2O + L-methionine -> pmet_r_0726  (cytosol)
   Genes: SAM2 [YDR502C] or SAM1 [YLR180W]

58. methionine adenosyltransferase (No1) (r_0726No1)
   pmet_r_0726 + 3.14584 prot_P19358 -> diphosphate + phosphate + S-adenosyl-L-methionine  (cytosol)
   Genes: SAM2 [YDR502C]

59. cholestenol delta-isomerase, lumped reaction (r_1682)
   oxygen + S-adenosyl-L-methionine + zymosterol -> ergosta-5,7,22,24(28)-tetraen-3beta-ol + H+ + 2 H2O + S-adenosyl-L-homocysteine  (cytosol)

60. adenosylhomocysteinase (No1) (r_0144No1)
   H2O + S-adenosyl-L-homocysteine + 0.000351617 prot_P39954 -> adenosine + L-homocysteine  (cytosol)
   Genes: SAH1 [YER043C]

61. adenosine kinase (No1) (r_0142No1)
   adenosine + ATP + 1.08932e-05 prot_P47143 -> ADP + AMP + H+  (cytosol)
   Genes: ADO1 [YJR105W]

62. cystathionine beta-synthase (No1) (r_0309No1)
   L-homocysteine + L-serine + 1.29199e-05 prot_P32582 -> H2O + L-cystathionine  (cytosol)
   Genes: CYS4 [YGR155W]

63. cystathionine g-lyase (No1) (r_0310No1)
   H2O + L-cystathionine + 0.000153468 prot_P31373 -> 2-oxobutanoate + ammonium + L-cysteine  (cytosol)
   Genes: CYS3 [YAL012W]

64. thiazole phosphate synthesis (xylulose 5-phosphate) (r_2071)
   D-xylulose 5-phosphate + H+ + L-cysteine + L-glycine + O-acetyl-L-homoserine -> 4-methyl-5-(2-phosphonooxyethyl)thiazole + acetate + ammonium + CO2 + gamma-aminobutyrate + 3 H2O + pyruvate  (cytosol)

65. 4-aminobutyrate transaminase (No1) (r_0068No1)
   2-oxoglutarate + gamma-aminobutyrate + 1.80375e-05 prot_P17649 -> L-glutamate + succinic semialdehyde  (cytosol)
   Genes: UGA1 [YGR019W]

66. beta-alanine:2-oxoglutarate aminotransferase (reversible) (r_4572_REV)
   L-glutamate + 3-oxopropanoate -> 2-oxoglutarate + beta-alanine  (cytosol)

67. phosphoglycerate dehydrogenase (reversible) (r_4570_REV)
   2-oxoglutarate + H+ + NADH -> NAD + 2-hydroxyglutarate  (cytosol)

68. phosphoglycerate dehydrogenase (r_4570)
   NAD + 2-hydroxyglutarate -> 2-oxoglutarate + H+ + NADH  (cytosol)

69. aspartate transaminase (No1) (r_0216No1)
   2-oxoglutarate + L-aspartate + 8.62664e-07 prot_P23542 -> L-glutamate + oxaloacetate  (cytosol)
   Genes: AAT2 [YLR027C]

70. 2-aminoadipate transaminase (arm) (arm_r_0018)
   2-oxoadipic acid + L-glutamate -> pmet_r_0018  (cytosol)
   Genes: YER152C or ARO8 [YGL202W] or BNA3 [YJL060W]

71. 2-aminoadipate transaminase (No1) (r_0018No1)
   pmet_r_0018 + 1.80375e-07 prot_P10356 -> 2-oxoglutarate + L-2-aminoadipate  (cytosol)
   Genes: YER152C

72. glutamate dehydrogenase (NADP) (arm) (arm_r_0471)
   2-oxoglutarate + ammonium + H+ + NADPH -> pmet_r_0471  (cytosol)
   Genes: GDH3 [YAL062W] or GDH1 [YOR375C]

73. glutamate dehydrogenase (NADP) (No1) (r_0471No1)
   pmet_r_0471 + 5.20866e-06 prot_P39708 -> H2O + L-glutamate + NADP(+)  (cytosol)
   Genes: GDH3 [YAL062W]

74. 2-keto-4-methylthiobutyrate transamination (arm) (arm_r_0026)
   4-methylthio-2-oxobutanoate + L-glutamate -> pmet_r_0026  (cytosol)
   Genes: BAT1 [YHR208W] or BAT2 [YJR148W] or ARO8 [YGL202W] or ARO9 [YHR137W]

75. 2-keto-4-methylthiobutyrate transamination (No1) (r_0026No1)
   pmet_r_0026 + 2.58398e-07 prot_P38891 -> 2-oxoglutarate + L-methionine  (cytosol)
   Genes: BAT1 [YHR208W]

76. glutamate synthase (NADH2) (No1) (r_0472No1)
   2-oxoglutarate + H+ + L-glutamine + NADH + 3.96825e-06 prot_Q12680 -> 2 L-glutamate + NAD  (cytosol)
   Genes: GLT1 [YDL171C]

77. dihydrofolate synthase (No1) (r_0346No1)
   7,8-dihydropteroate + ATP + L-glutamate + 0.0228781 prot_Q12676 -> ADP + dihydrofolic acid + H+ + phosphate  (cytosol)
   Genes: FOL3 [YMR113W]

78. dihydrofolate reductase (No1) (r_0344No1)
   dihydrofolic acid + H+ + NADPH + 4.56121e-06 prot_P07807 -> NADP(+) + THF  (cytosol)
   Genes: DFR1 [YOR236W]

79. 3-Oxopropanoate:NADP+ oxidoreductase (decarboxylating, CoA-acetylating) (r_4574)
   CoA + NADP(+) + 3-oxopropanoate -> acetyl-CoA + CO2 + NADPH  (cytosol)

80. Amino-Acid N-Acetyltransferase (reversible) (r_4380_REV)
   acetyl-CoA + L-cysteine -> CoA + H+ + N-acetyl-L-cysteine  (cytosol)

81. Amino-Acid N-Acetyltransferase (r_4380)
   CoA + H+ + N-acetyl-L-cysteine -> acetyl-CoA + L-cysteine  (cytosol)

82. 2-isopropylmalate synthase (arm) (arm_r_0024)
   3-methyl-2-oxobutanoate + acetyl-CoA + H2O -> pmet_r_0024  (cytosol)
   Genes: LEU4 [YNL104C] or LEU9 [YOR108W]

83. 2-isopropylmalate synthase (No1) (r_0024No1)
   pmet_r_0024 + 2.01434e-05 prot_P06208 -> 2-isopropylmalate + CoA + H+  (cytosol)
   Genes: LEU4 [YNL104C]

84. 2-isopropylmalate hydratase (reversible) (No1) (r_0023_REVNo1)
   2-isopropylmalate + 2.99652e-05 prot_P07264 -> 2-isopropylmaleic acid + H2O  (cytosol)
   Genes: LEU1 [YGL009C]

85. 2-isopropylmalate hydratase (No1) (r_0023No1)
   2-isopropylmaleic acid + H2O + 2.99652e-05 prot_P07264 -> 2-isopropylmalate  (cytosol)
   Genes: LEU1 [YGL009C]

86. 3-isopropylmalate dehydratase (reversible) (No1) (r_0060_REVNo1)
   2-isopropylmaleic acid + H2O + 2.99652e-05 prot_P07264 -> (2R,3S)-3-isopropylmalate  (cytosol)
   Genes: LEU1 [YGL009C]

87. 3-isopropylmalate 3-methyltransferase (No1) (r_0059No1)
   (2R,3S)-3-isopropylmalate + S-adenosyl-L-methionine + 3.96825e-05 prot_P32643 -> 3-hydroxy-2-isopropyl-4-methoxy-4-oxobutanoate + S-adenosyl-L-homocysteine  (cytosol)
   Genes: TMT1 [YER175C]

88. Cytochrome c lysine N-methyltransferase 1 (EC 2.1.1.59) (reversible) (No1) (r_4192_REVNo1)
   H+ + S-adenosyl-L-homocysteine + [cytochrome c]-N6-methyl-L-lysine + 1.46856 prot_P38818 -> S-adenosyl-L-methionine + [cytochrome c]-L-lysine  (cytosol)
   Genes: CTM1 [YHR109W]

89. adenosylmethionine decarboxylase (No1) (r_0145No1)
   H+ + S-adenosyl-L-methionine + 0.000163399 prot_P21182 -> CO2 + S-adenosylmethioninamine  (cytosol)
   Genes: SPE2 [YOL052C]

90. spermidine synthase (No1) (r_1001No1)
   putrescine + S-adenosylmethioninamine + 0.000146199 prot_Q12074 -> 5'-S-methyl-5'-thioadenosine + H+ + spermidine  (cytosol)
   Genes: SPE3 [YPR069C]

91. 5'-methylthioadenosine phosphorylase (No1) (r_0075No1)
   5'-S-methyl-5'-thioadenosine + phosphate + 0.00106838 prot_Q07938 -> adenine + S-methyl-5-thio-alpha-D-ribose 1-phosphate  (cytosol)
   Genes: MEU1 [YLR017W]

92. adenine deaminase (No1) (r_0138No1)
   adenine + H+ + H2O + 5.05051e-05 prot_P53909 -> ammonium + hypoxanthine  (cytosol)
   Genes: AAH1 [YNL141W]

93. hypoxanthine phosphoribosyltransferase (Hypoxanthine) (No1) (r_0562No1)
   hypoxanthine + PRPP + 0.000106838 prot_Q04178 -> diphosphate + IMP  (cytosol)
   Genes: HPT1 [YDR399W]

94. adenylosuccinate synthase (No1) (r_0153No1)
   GTP + IMP + L-aspartate + 5.05051e-05 prot_P80210 -> adenylo-succinate + GDP + 2 H+ + phosphate  (cytosol)
   Genes: ADE12 [YNL220W]

95. adenylosuccinate lyase (No1) (r_0152No1)
   adenylo-succinate + 3.7037e-05 prot_Q05911 -> AMP + fumarate  (cytosol)
   Genes: ADE13 [YLR359W]

96. fumarase, cytoplasmic (No1) (r_0452No1)
   fumarate + H2O + 2.68384e-07 prot_P08417 -> (S)-malate  (cytosol)
   Genes: FUM1 [YPL262W]

97. malate dehydrogenase, cytoplasmic (No1) (r_0714No1)
   (S)-malate + NAD + 1.54321e-05 prot_P22133 -> H+ + NADH + oxaloacetate  (cytosol)
   Genes: MDH2 [YOL126C]

98. 3-oxalomalate glyoxylate-lyase (oxaloacetate-forming) (reversible) (r_4410_REV)
   glyoxylate + oxaloacetate -> 3-oxalomalate(3-)  (cytosol)

99. 3-oxalomalate glyoxylate-lyase (oxaloacetate-forming) (r_4410)
   3-oxalomalate(3-) -> glyoxylate + oxaloacetate  (cytosol)

100. malate/β-methylmalate synthase (r_4582)
   glyoxylate + H2O + propionyl-CoA -> CoA + H+ + (2R,3S)-3-methylmalate  (cytosol)

101. (2R,3S)-3-methylmalate:NAD+ oxidoreductase (r_4581)
   NAD + (2R,3S)-3-methylmalate -> 2-oxobutanoate + CO2 + NADH  (cytosol)

102. seed:rxn00681 (reversible) (r_4571_REV)
   glyoxylate + 3 H+ + propionyl-CoA -> 2-hydroxyglutarate  (cytosol)

103. seed:rxn00681 (r_4571)
   2-hydroxyglutarate -> glyoxylate + 3 H+ + propionyl-CoA  (cytosol)

104. alanine glyoxylate aminotransferase (No1) (r_0156No1)
   glyoxylate + L-alanine + 2.12044e-06 prot_P43567 -> L-glycine + pyruvate  (cytosol)
   Genes: AGX1 [YFL030W]

105. glutathione synthetase (No1) (r_0485No1)
   ATP + L-gamma-glutamyl-L-cysteine + L-glycine + 2.13675e-05 prot_Q08220 -> ADP + glutathione + H+ + phosphate  (cytosol)
   Genes: GSH2 [YOL049W]

106. formaldehyde dehydrogenase (No1) (r_0443No1)
   formaldehyde + glutathione + NAD + 0.000217014 prot_P32771 -> H+ + NADH + S-formylglutathione  (cytosol)
   Genes: SFA1 [YDL168W]

107. S-formylglutathione hydralase (No1) (r_0987No1)
   H2O + S-formylglutathione + 9.74659e-06 prot_P40363 -> formate + glutathione + H+  (cytosol)
   Genes: YJL068C

108. formate dehydrogenase (No1) (r_0445No1)
   formate + NAD + 8.96057e-06 prot_Q08911 -> CO2 + NADH  (cytosol)
   Genes: FDH1 [YOR388C]

109. formate-tetrahydrofolate ligase (No1) (r_0446No1)
   ATP + formate + THF + 4.56871e-05 prot_P07245 -> 10-formyl-THF + ADP + phosphate  (cytosol)
   Genes: ADE3 [YGR204W]

110. L-tyrosine N-formyltransferase (r_0695)
   10-formyl-THF + L-tyrosine -> H+ + N-formyl-L-tyrosine + THF  (cytosol)
   Genes: DIT1 [YDR403W]

111. N-formyltyrosine oxidase (No1) (r_0763No1)
   H+ + 2 N-formyl-L-tyrosine + NADPH + 0.000108085 prot_P21595 + 0.000108085 prot_P21623 -> N,N'-diformyldityrosine + NADP(+)  (cytosol)
   Genes: DIT2 [YDR402C] and DIT1 [YDR403W]

112. (R)-2,3-Dihydroxy-3-methylbutanoate:NADP+ oxidoreductase (isomerizing) (r_4576)
   NADP(+) + (R)-2,3-dihydroxy-3-methylbutanoate -> H+ + NADPH + 3-hydroxy-3-methyl-2-oxobutanoate  (cytosol)

113. (R)-2,3-Dihydroxy-3-methylbutanoate:NADP+ oxidoreductase (isomerizing) (reversible) (r_4576_REV)
   H+ + NADPH + 3-hydroxy-3-methyl-2-oxobutanoate -> NADP(+) + (R)-2,3-dihydroxy-3-methylbutanoate  (cytosol)

114. (R)-2,3-dihydroxy-3-methylbutanoate:NADP+ oxidoreductase (isomerizing) (r_4580)
   NADP(+) + (R)-2,3-dihydroxy-3-methylbutanoate -> H+ + NADPH + (2S)-2-acetolactate  (cytosol)

115. (R)-2,3-dihydroxy-3-methylbutanoate:NADP+ oxidoreductase (isomerizing) (reversible) (r_4580_REV)
   H+ + NADPH + (2S)-2-acetolactate -> NADP(+) + (R)-2,3-dihydroxy-3-methylbutanoate  (cytosol)

116. Xylitol:NADP+ 4-oxidoreductase (L-xylulose-forming) (reversible) (r_4490_REV)
   NADP(+) + xylitol -> H+ + NADPH + L-xylulose  (cytosol)

117. Xylitol:NADP+ 4-oxidoreductase (L-xylulose-forming) (r_4490)
   H+ + NADPH + L-xylulose -> NADP(+) + xylitol  (cytosol)

118. aldehyde dehydrogenase (acetaldehyde, NADP) (No1) (r_0173No1)
   acetaldehyde + H2O + NADP(+) + 1.26263e-05 prot_P54115 -> acetate + 2 H+ + NADPH  (cytosol)
   Genes: ALD6 [YPL061W]

119. aldehyde dehydrogenase (indole-3-acetaldehyde, NADP) (No1) (r_0177No1)
   H2O + indol-3-ylacetaldehyde + NADP(+) + 1.26263e-05 prot_P54115 -> 2 H+ + indole-3-acetate + NADPH  (cytosol)
   Genes: ALD6 [YPL061W]

120. Indole-3-acetamide amidohydrolase (reversible) (No1) (r_4228_REVNo1)
   ammonium + indole-3-acetate + 3.84947e-08 prot_P22580 -> H2O + (Indol-3-yl)acetamide  (cytosol)
   Genes: AMD2 [YDR242W]

121. Indole-3-acetamide amidohydrolase (No1) (r_4228No1)
   H2O + (Indol-3-yl)acetamide + 3.84947e-08 prot_P22580 -> ammonium + indole-3-acetate  (cytosol)
   Genes: AMD2 [YDR242W]

122. C-3 sterol dehydrogenase (No1) (r_0234No1)
   NADP(+) + zymosterol intermediate 1c + 2.33035e-08 prot_P53199 -> CO2 + H+ + NADPH + zymosterol intermediate 2  (cytosol)
   Genes: ERG26 [YGL001C]

123. C-3 sterol keto reductase (zymosterol) (No1) (r_0237No1)
   H+ + NADPH + zymosterol intermediate 2 + 0.000231481 prot_Q12452 -> NADP(+) + zymosterol  (cytosol)
   Genes: ERG27 [YLR100W]

124. D-arabinose 1-dehydrogenase (NADP) (No1) (r_0321No1)
   D-arabinose + NADP(+) + 1.18708e-07 prot_P38115 -> D-arabinono-1,4-lactone + H+ + NADPH  (cytosol)
   Genes: ARA1 [YBR149W]

125. D-arabinono-1,4-lactone oxidase (No1) (r_0319No1)
   D-arabinono-1,4-lactone + oxygen + 1.32908e-05 prot_P54783 -> dehydro-D-arabinono-1,4-lactone + hydrogen peroxide  (cytosol)
   Genes: ALO1 [YML086C]

126. D-arabinono-1,4-lactone oxidase (reversible) (No1) (r_0319_REVNo1)
   dehydro-D-arabinono-1,4-lactone + hydrogen peroxide + 1.32908e-05 prot_P54783 -> D-arabinono-1,4-lactone + oxygen  (cytosol)
   Genes: ALO1 [YML086C]

127. glucose 6-phosphate dehydrogenase (No1) (r_0466No1)
   D-glucose 6-phosphate + NADP(+) + 4.38966e-07 prot_P11412 -> 6-O-phosphono-D-glucono-1,5-lactone + H+ + NADPH  (cytosol)
   Genes: ZWF1 [YNL241C]

128. 6-phosphogluconolactonase (arm) (arm_r_0091)
   6-O-phosphono-D-glucono-1,5-lactone + H2O -> pmet_r_0091  (cytosol)
   Genes: SOL4 [YGR248W] or SOL3 [YHR163W]

129. 6-phosphogluconolactonase (No1) (r_0091No1)
   pmet_r_0091 + 4.40711e-06 prot_P53315 -> 6-phospho-D-gluconate + H+  (cytosol)
   Genes: SOL4 [YGR248W]

130. ATP:D-Gluconate 6-phosphotransferase (r_4566)
   6-phospho-D-gluconate + ADP + H+ -> ATP + D-gluconate  (cytosol)

131. ATP:D-Gluconate 6-phosphotransferase (No1) (r_4232No1)
   ATP + D-gluconate + 2.92398e-05 prot_Q03786 -> 6-phospho-D-gluconate + ADP + H+  (cytosol)
   Genes: YDR248C

132. 6-phosphogluconate phosphatase (r_4567)
   6-phospho-D-gluconate -> phosphate + D-gluconate  (cytosol)

133. phosphogluconate dehydrogenase (arm) (arm_r_0889)
   6-phospho-D-gluconate + NADP(+) -> pmet_r_0889  (cytosol)
   Genes: GND2 [YGR256W] or GND1 [YHR183W]

134. phosphogluconate dehydrogenase (No1) (r_0889No1)
   pmet_r_0889 + 7.63126e-06 prot_P53319 -> CO2 + D-ribulose 5-phosphate + NADPH  (cytosol)
   Genes: GND2 [YGR256W]

135. 3,4-dihydroxy-2-butanone-4-phosphate synthase (No1) (r_0038No1)
   D-ribulose 5-phosphate + 3.96825e-05 prot_Q99258 -> 2-hydroxy-3-oxobutyl phosphate + formate + H+  (cytosol)
   Genes: RIB3 [YDR487C]

136. riboflavin synthase (No1) (r_0967No1)
   2-hydroxy-3-oxobutyl phosphate + 5-amino-6-(D-ribitylamino)uracil + 1.2025e-05 prot_P50861 -> 6,7-dimethyl-8-(1-D-ribityl)lumazine + 2 H2O + phosphate  (cytosol)
   Genes: RIB4 [YOL143C]

137. riboflavin synthase (No1) (r_0968No1)
   2 6,7-dimethyl-8-(1-D-ribityl)lumazine + 0.0205761 prot_P38145 -> 5-amino-6-(D-ribitylamino)uracil + riboflavin  (cytosol)
   Genes: RIB5 [YBR256C]

138. riboflavin kinase (No1) (r_0965No1)
   ATP + riboflavin + 0.00277778 prot_Q03778 -> ADP + FMN + H+  (cytosol)
   Genes: FMN1 [YDR236C]

139. FMN adenylyltransferase (No1) (r_0440No1)
   ATP + FMN + H+ + 0.33548 prot_P38913 -> diphosphate + FAD  (cytosol)
   Genes: FAD1 [YDL045C]

140. FMN reductase (No1) (r_0441No1)
   FMN + H+ + NADH + 1.47754e-05 prot_Q07923 -> FMNH2 + NAD  (cytosol)
   Genes: LOT6 [YLR011W]

141. FMNH2-dependent alkanesulfonate monooxygenase (r_4432)
   FMNH2 + oxygen + 2-hydroxyethane-1-sulfonate -> FMN + glycolaldehyde + H+ + H2O + sulphite  (cytosol)

142. FMN reductase (No1) (r_0442No1)
   FMN + H+ + NADPH + 4.00256e-07 prot_Q07923 -> FMNH2 + NADP(+)  (cytosol)
   Genes: LOT6 [YLR011W]

143. fumarate reductase (FMN) (No1) (r_1000No1)
   FMNH2 + fumarate + 1.80375e-05 prot_P32614 -> FMN + succinate  (cytosol)
   Genes: FRD1 [YEL047C]

144. riboflavin-5-phosphate phosphohydrolase (No1) (r_4216No1)
   FMN + H2O + 2.98994e-07 prot_P52290 -> phosphate + riboflavin  (cytosol)
   Genes: DIA3 [YDL024C]

145. riboflavin-5-phosphate phosphohydrolase (reversible) (No1) (r_4216_REVNo1)
   phosphate + riboflavin + 2.98994e-07 prot_P52290 -> FMN + H2O  (cytosol)
   Genes: DIA3 [YDL024C]

146. fumarate reductase (FMN) (reversible) (No1) (r_1000_REVNo1)
   FMN + succinate + 1.80375e-05 prot_P32614 -> FMNH2 + fumarate  (cytosol)
   Genes: FRD1 [YEL047C]

147. ethylnitronate:oxygen 2-oxidoreductase (nitrite-forming) (No1) (r_4273No1)
   FMNH2 + oxygen + Ethylnitronate + 4.87329e-06 prot_P47177 -> acetaldehyde + FMN + 2 H+ + H2O + Nitrite  (cytosol)
   Genes: YJR149W

148. acetaldehyde condensation (arm) (arm_r_0095)
   2 acetaldehyde -> pmet_r_0095  (cytosol)
   Genes: PDC6 [YGR087C] or PDC1 [YLR044C] or PDC5 [YLR134W]

149. acetaldehyde condensation (No1) (r_0095No1)
   4.48029e-06 prot_P26263 + pmet_r_0095 -> (R)-acetoin  (cytosol)
   Genes: PDC6 [YGR087C]

150. (R)-Acetoin:NAD+ oxidoreductase (No1) (r_4153No1)
   (R)-acetoin + NAD + 1.85185e-06 prot_P39713 -> H+ + NADH + diacetyl  (cytosol)
   Genes: BDH2 [YAL061W]

151. (R)-Acetoin:NAD+ oxidoreductase (reversible) (No1) (r_4153_REVNo1)
   H+ + NADH + diacetyl + 1.53468e-05 prot_P39713 -> (R)-acetoin + NAD  (cytosol)
   Genes: BDH2 [YAL061W]

152. (R,R)-butanediol dehydrogenase (reversible) (No1) (r_0003_REVNo1)
   (R)-acetoin + H+ + NADH + 1.85185e-06 prot_P39714 -> (R,R)-2,3-butanediol + NAD  (cytosol)
   Genes: BDH1 [YAL060W]

153. (R,R)-butanediol dehydrogenase (No1) (r_0003No1)
   (R,R)-2,3-butanediol + NAD + 1.22983e-07 prot_P39714 -> (R)-acetoin + H+ + NADH  (cytosol)
   Genes: BDH1 [YAL060W]

154. acetaldehyde condensation (No2) (r_0095No2)
   4.48029e-06 prot_P06169 + pmet_r_0095 -> (R)-acetoin  (cytosol)
   Genes: PDC1 [YLR044C]

155. acetaldehyde condensation (No3) (r_0095No3)
   4.48029e-06 prot_P16467 + pmet_r_0095 -> (R)-acetoin  (cytosol)
   Genes: PDC5 [YLR134W]

156. pyruvate decarboxylase (acetoin-forming) (arm) (arm_r_0960)
   acetaldehyde + H+ + pyruvate -> pmet_r_0960  (cytosol)
   Genes: PDC6 [YGR087C] or PDC1 [YLR044C] or PDC5 [YLR134W]

157. pyruvate decarboxylase (acetoin-forming) (No1) (r_0960No1)
   4.48029e-06 prot_P26263 + pmet_r_0960 -> (R)-acetoin + CO2  (cytosol)
   Genes: PDC6 [YGR087C]

158. pyruvate decarboxylase (acetoin-forming) (No2) (r_0960No2)
   1.91571e-06 prot_P06169 + pmet_r_0960 -> (R)-acetoin + CO2  (cytosol)
   Genes: PDC1 [YLR044C]

159. pyruvate decarboxylase (acetoin-forming) (No3) (r_0960No3)
   4.48029e-06 prot_P16467 + pmet_r_0960 -> (R)-acetoin + CO2  (cytosol)
   Genes: PDC5 [YLR134W]

160. alcohol dehydrogenase, (acetaldehyde to ethanol) (arm) (arm_r_2115)
   acetaldehyde + H+ + NADH -> pmet_r_2115  (cytosol)
   Genes: ADH5 [YBR145W] or ADH1 [YOL086C]

161. alcohol dehydrogenase, (acetaldehyde to ethanol) (No1) (r_2115No1)
   9.81547e-07 prot_P38113 + pmet_r_2115 -> ethanol + NAD  (cytosol)
   Genes: ADH5 [YBR145W]

162. alcohol acetyltransferase (ethanol) (arm) (arm_r_0159)
   acetyl-CoA + ethanol -> pmet_r_0159  (cytosol)
   Genes: ATF2 [YGR177C] or ATF1 [YOR377W]

163. alcohol acetyltransferase (ethanol) (No1) (r_0159No1)
   7.14082e-08 prot_P53296 + pmet_r_0159 -> CoA + ethyl acetate  (cytosol)
   Genes: ATF2 [YGR177C]

164. ethyl acetate-hydrolyzing esterase (No1) (r_0369No1)
   ethyl acetate + H2O + 0.00114784 prot_P41734 -> acetate + ethanol + H+  (cytosol)
   Genes: IAH1 [YOR126C]

165. alcohol dehydrogenase (ethanol to acetaldehyde) (No1) (r_0163No1)
   ethanol + NAD + 1.9425e-06 prot_P00331 -> acetaldehyde + H+ + NADH  (cytosol)
   Genes: ADH2 [YMR303C]

166. acetaldehyde dehydrogenase (arm) (arm_r_2116)
   acetaldehyde + H2O + NAD -> pmet_r_2116  (cytosol)
   Genes: HFD1 [YMR110C] or ALD2 [YMR170C] or ALD5 [YER073W] or ALD4 [YOR374W]

167. acetaldehyde dehydrogenase (No1) (r_2116No1)
   1.41004e-05 prot_Q04458 + pmet_r_2116 -> acetate + H+ + NADH  (cytosol)
   Genes: HFD1 [YMR110C]

168. acetaldehyde dehydrogenase (No2) (r_2116No2)
   8.76271e-06 prot_P47771 + pmet_r_2116 -> acetate + H+ + NADH  (cytosol)
   Genes: ALD2 [YMR170C]

169. acetaldehyde dehydrogenase (No3) (r_2116No3)
   7.73754e-06 prot_P40047 + pmet_r_2116 -> acetate + H+ + NADH  (cytosol)
   Genes: ALD5 [YER073W]

170. acetaldehyde dehydrogenase (No4) (r_2116No4)
   7.73754e-06 prot_P46367 + pmet_r_2116 -> acetate + H+ + NADH  (cytosol)
   Genes: ALD4 [YOR374W]

171. ethylnitronate:oxygen 2-oxidoreductase (nitrite-forming) (reversible) (No1) (r_4273_REVNo1)
   acetaldehyde + FMN + 2 H+ + H2O + Nitrite + 4.34028e-08 prot_P47177 -> FMNH2 + oxygen + Ethylnitronate  (cytosol)
   Genes: YJR149W

172. alcohol acetyltransferase (ethanol) (No2) (r_0159No2)
   7.14082e-08 prot_P40353 + pmet_r_0159 -> CoA + ethyl acetate  (cytosol)
   Genes: ATF1 [YOR377W]

173. alcohol dehydrogenase, (acetaldehyde to ethanol) (No2) (r_2115No2)
   3.08642e-07 prot_P00330 + pmet_r_2115 -> ethanol + NAD  (cytosol)
   Genes: ADH1 [YOL086C]

174. dihydoorotic acid dehydrogenase (No1) (r_0453No1)
   (S)-dihydroorotate + fumarate + 3.26797e-05 prot_P28272 -> orotate + succinate  (cytosol)
   Genes: URA1 [YKL216W]

175. orotate phosphoribosyltransferase (reversible) (arm) (arm_r_0820_REV)
   orotate + PRPP -> pmet_r_0820_REV  (cytosol)
   Genes: URA5 [YML106W] or URA10 [YMR271C]

176. orotate phosphoribosyltransferase (reversible) (No1) (r_0820_REVNo1)
   2.57202e-05 prot_P13298 + pmet_r_0820_REV -> diphosphate + orotidine 5'-(dihydrogen phosphate)  (cytosol)
   Genes: URA5 [YML106W]

177. orotate phosphoribosyltransferase (arm) (arm_r_0820)
   diphosphate + orotidine 5'-(dihydrogen phosphate) -> pmet_r_0820  (cytosol)
   Genes: URA5 [YML106W] or URA10 [YMR271C]

178. orotate phosphoribosyltransferase (No1) (r_0820No1)
   pmet_r_0820 + 0.000213675 prot_P13298 -> orotate + PRPP  (cytosol)
   Genes: URA5 [YML106W]

179. adenine phosphoribosyltransferase (arm) (arm_r_0139)
   adenine + PRPP -> pmet_r_0139  (cytosol)
   Genes: APT2 [YDR441C] or APT1 [YML022W]

180. adenine phosphoribosyltransferase (No1) (r_0139No1)
   pmet_r_0139 + 9.92063e-05 prot_P36973 -> AMP + diphosphate  (cytosol)
   Genes: APT2 [YDR441C]

181. adenine phosphoribosyltransferase (No2) (r_0139No2)
   pmet_r_0139 + 9.92063e-05 prot_P49435 -> AMP + diphosphate  (cytosol)
   Genes: APT1 [YML022W]

182. anthranilate phosphoribosyltransferase (No1) (r_0202No1)
   anthranilate + PRPP + 9.57854e-05 prot_P07285 -> diphosphate + N-(5-phospho-beta-D-ribosyl)anthranilate  (cytosol)
   Genes: TRP4 [YDR354W]

183. phosphoribosylanthranilate isomerase (No1) (r_0913No1)
   N-(5-phospho-beta-D-ribosyl)anthranilate + 4.02576e-06 prot_P00912 -> 1-(2-carboxyphenylamino)-1-deoxy-D-ribulose 5-phosphate  (cytosol)
   Genes: TRP1 [YDR007W]

184. indole-3-glycerol-phosphate synthase (No1) (r_0566No1)
   1-(2-carboxyphenylamino)-1-deoxy-D-ribulose 5-phosphate + H+ + 2.5025e-05 prot_P00937 -> 1-C-(indol-3-yl)glycerol 3-phosphate + CO2 + H2O  (cytosol)
   Genes: TRP3 [YKL211C]

185. tryptophan synthase (indoleglycerol phosphate) (No1) (r_1055No1)
   1-C-(indol-3-yl)glycerol 3-phosphate + L-serine + 0.0124564 prot_P00931 -> glyceraldehyde 3-phosphate + H2O + L-tryptophan  (cytosol)
   Genes: TRP5 [YGL026C]

186. glyceraldehyde-3-phosphate dehydrogenase (arm) (arm_r_0486)
   glyceraldehyde 3-phosphate + NAD + phosphate -> pmet_r_0486  (cytosol)
   Genes: TDH3 [YGR192C] or TDH1 [YJL052W] or TDH2 [YJR009C]

187. glyceraldehyde-3-phosphate dehydrogenase (No1) (r_0486No1)
   pmet_r_0486 + 3.0525e-05 prot_P00359 -> 1,3-bisphospho-D-glycerate + H+ + NADH  (cytosol)
   Genes: TDH3 [YGR192C]

188. diphosphoglyceromutase (No1) (r_0356No1)
   1,3-bisphospho-D-glycerate + 4.82253e-07 prot_P00950 -> 2,3-bisphospho-D-glyceric acid + H+  (cytosol)
   Genes: GPM1 [YKL152C]

189. diphosphoglyceromutase (reversible) (No1) (r_0356_REVNo1)
   2,3-bisphospho-D-glyceric acid + H+ + 4.82253e-07 prot_P00950 -> 1,3-bisphospho-D-glycerate  (cytosol)
   Genes: GPM1 [YKL152C]

190. phosphoglycerate kinase (No1) (r_0892No1)
   1,3-bisphospho-D-glycerate + ADP + 5.17566e-07 prot_P00560 -> 3-phosphonato-D-glycerate(3-) + ATP  (cytosol)
   Genes: PGK1 [YCR012W]

191. phosphoglycerate dehydrogenase (arm) (arm_r_0891)
   3-phosphonato-D-glycerate(3-) + NAD -> pmet_r_0891  (cytosol)
   Genes: SER3 [YER081W] or SER33 [YIL074C]

192. phosphoglycerate dehydrogenase (No1) (r_0891No1)
   pmet_r_0891 + 8.93176e-07 prot_P40054 -> 3-phospho-hydroxypyruvate + H+ + NADH  (cytosol)
   Genes: SER3 [YER081W]

193. phosphoserine transaminase (No1) (r_0918No1)
   3-phospho-hydroxypyruvate + L-glutamate + 0.000111557 prot_P33330 -> 2-oxoglutarate + 3-phospho-serine  (cytosol)
   Genes: SER1 [YOR184W]

194. isoleucine transaminase (No1) (r_0663No1)
   2-oxoglutarate + L-isoleucine + 2.58398e-07 prot_P47176 -> (S)-3-methyl-2-oxopentanoate + L-glutamate  (cytosol)
   Genes: BAT2 [YJR148W]

195. 3-methyl-2-oxopentanoate decarboxylase (arm) (arm_r_0064)
   (S)-3-methyl-2-oxopentanoate + H+ -> pmet_r_0064  (cytosol)
   Genes: THI3 [YDL080C] or PDC6 [YGR087C] or PDC1 [YLR044C] or PDC5 [YLR134W]

196. 3-methyl-2-oxopentanoate decarboxylase (No1) (r_0064No1)
   pmet_r_0064 + 0.00146199 prot_Q07471 -> 2-methylbutanal + CO2  (cytosol)
   Genes: THI3 [YDL080C]

197. aldehyde dehydrogenase (2-methylbutanol, NAD) (arm) (arm_r_0166)
   2-methylbutanal + H+ + NADH -> pmet_r_0166  (cytosol)
   Genes: ADH5 [YBR145W] or SFA1 [YDL168W] or ADH1 [YOL086C]

198. aldehyde dehydrogenase (2-methylbutanol, NAD) (No1) (r_0166No1)
   pmet_r_0166 + 3.12813e-05 prot_P38113 -> 2-methylbutanol + NAD  (cytosol)
   Genes: ADH5 [YBR145W]

199. alcohol acetyltransferase (2-methylbutanol) (arm) (arm_r_0158)
   2-methylbutanol + acetyl-CoA -> pmet_r_0158  (cytosol)
   Genes: ATF2 [YGR177C] or ATF1 [YOR377W]

200. alcohol acetyltransferase (2-methylbutanol) (No1) (r_0158No1)
   pmet_r_0158 + 7.14082e-08 prot_P53296 -> 2-methylbutyl acetate + CoA  (cytosol)
   Genes: ATF2 [YGR177C]

201. alcohol acetyltransferase (2-methylbutanol) (No2) (r_0158No2)
   pmet_r_0158 + 7.14082e-08 prot_P40353 -> 2-methylbutyl acetate + CoA  (cytosol)
   Genes: ATF1 [YOR377W]

202. aldehyde dehydrogenase (2-methylbutanol, NAD) (No2) (r_0166No2)
   pmet_r_0166 + 8.05153e-06 prot_P32771 -> 2-methylbutanol + NAD  (cytosol)
   Genes: SFA1 [YDL168W]

203. aldehyde dehydrogenase (2-methylbutanol, NAD) (No3) (r_0166No3)
   pmet_r_0166 + 3.08642e-07 prot_P00330 -> 2-methylbutanol + NAD  (cytosol)
   Genes: ADH1 [YOL086C]

204. aldehyde dehydrogenase (2-methylbutanol, NADP) (arm) (arm_r_0168)
   2-methylbutanal + H+ + NADPH -> pmet_r_0168  (cytosol)
   Genes: ADH7 [YCR105W] or YPR1 [YDR368W] or ADH6 [YMR318C]

205. aldehyde dehydrogenase (2-methylbutanol, NADP) (No1) (r_0168No1)
   pmet_r_0168 + 4.2735e-05 prot_P25377 -> 2-methylbutanol + NADP(+)  (cytosol)
   Genes: ADH7 [YCR105W]

206. glycerol dehydrogenase (NADP-dependent) (No1) (r_0487No1)
   glycerol + NADP(+) + 0.000541477 prot_P14065 -> glycerone + H+ + NADPH  (cytosol)
   Genes: GCY1 [YOR120W]

207. dihydroxyacetone kinase (arm) (arm_r_0354)
   ATP + glycerone -> pmet_r_0354  (cytosol)
   Genes: DAK2 [YFL053W] or DAK1 [YML070W]